Thermotoga maritima MSB8 (gregmedlock/community_modeling): Cellulose Metabolism
Organism: Thermotoga maritima MSB8
5 reactions and 5 genes.

- 6pgg c + H2O -> D-Glucose 6-phosphate + D-Glucose in the cytosol. 6-phospho-beta-glucosidase, encoded by TM1281.
- Cellobiose + Phosphate <-> D-Glucose 1-phosphate + D-Glucose in the cytosol. Cellobiose phosphorylase (EC 2.4.1.20), encoded by TM1848.
- Cellulose (n=4 repeating units) + H2O -> 2 Cellobiose in the cytosol. Celluase, encoded by TM1524.
- Cellulose (n=6 repeating units) + 2 H2O -> 3 Cellobiose in the cytosol. Celluase, encoded by TM1524.
- Celluose (n=500 repeating units, beta-1,4 glc) + 124 H2O -> 125 Cellulose (n=4 repeating units) in the extracellular space. Endoglucanase (beta-1,4 glc) (extracellular), encoded by TM1525 or TM0305.